One subsystem of Path2Models BMID000000142057, a genome-scale metabolic model of Propionibacterium acnes 6609: 14 reactions and 10 genes.
The model assigns no subsystems; reactions are grouped by the KEGG pathway of their KEGG reaction, so a group may be only a fragment of its pathway. Arrows are two-way because the pipeline did not curate directions.

reaction | equation | compartment | EC | gene rule | PMID
L-Valine:2-oxoglutarate aminotransferase | 3-methyl-2-oxobutanoate + L-glutamate ⇌ L-valine zwitterion + 2-oxoglutarate | intracellular | 2.6.1.42, 2.6.1.6 | TIB1ST10_07045 | -
pyruvate:pyruvate acetaldehydetransferase (decarboxylating) | H(+) + 2 pyruvate ⇌ CO(2) + 2-acetyllactate | intracellular | 2.2.1.6, 4.1.3.18 | TIB1ST10_07070 | -
2,3-Dihydroxy-3-methylbutanoate:NADP+ oxidoreductase (isomerizing) | H(+) + 2-acetyllactate + NADPH ⇌ NADP(+) + 2,3-dihydroxy-3-methylbutanoate | intracellular | 1.1.1.86 | TIB1ST10_07065 | -
(R)-Pantoate:NADP+ 2-oxidoreductase | H(+) + NADPH + 2-dehydropantoate ⇌ NADP(+) + (R)-pantoate | intracellular | 1.1.1.169 | TIB1ST10_05065 | -
N-[(R)-4'-Phosphopantothenoyl]-L-cysteine carboxy-lyase | H(+) + N-[(R)-4-phosphonatopantothenoyl]-L-cysteinate ⇌ CO(2) + D-pantetheine 4'-phosphate | intracellular | 4.1.1.36 | TIB1ST10_06120 | -
ATP:pantothenate 4'-phosphotransferase | H(+) + D-pantetheine 4'-phosphate + ADP ⇌ pantetheine + ATP | intracellular | 2.7.1.33, 2.7.1.34 | TIB1ST10_09235 | -
ATP:pantetheine-4'-phosphate adenylyltransferase | H(+) + ATP + D-pantetheine 4'-phosphate ⇌ diphosphate(3-) + 3'-dephospho-CoA(2-) | intracellular | 2.7.7.3 | TIB1ST10_07525 | -
ATP:dephospho-CoA 3'-phosphotransferase | H(+) + CoA + ADP ⇌ ATP + 3'-dephospho-CoA(2-) | intracellular | 2.7.1.24 | TIB1ST10_04055 | -
Dephospho-CoA nucleotidohydrolase | H2O + 3'-dephospho-CoA(2-) ⇌ 2 H(+) + AMP + D-pantetheine 4'-phosphate | intracellular | 3.6.1.9 | TIB1ST10_07525 | -
(R)-4'-Phosphopantothenate:L-cysteine ligase | H(+) + diphosphate(3-) + AMP + N-[(R)-4-phosphonatopantothenoyl]-L-cysteinate ⇌ ATP + (R)-4'-phosphopantothenate + L-cysteine zwitterion | intracellular | 6.3.2.5 | TIB1ST10_06120 | -
(R)-4'-Phosphopantothenate:L-cysteine ligase | (R)-4'-phosphopantothenate + L-cysteine zwitterion + CTP(3-) ⇌ H(+) + diphosphate(3-) + CMP + N-[(R)-4-phosphonatopantothenoyl]-L-cysteinate | intracellular | 6.3.2.5 | TIB1ST10_06120 | -
ATP:pantothenate 4'-phosphotransferase | H(+) + N-[(R)-4-phosphonatopantothenoyl]-L-cysteinate + ADP ⇌ ATP + N-[(R)-pantothenoyl]-L-cysteinate | intracellular | 2.7.1.33 | TIB1ST10_09235 | -
ATP:pantothenate 4'-phosphotransferase | H(+) + (R)-4'-phosphopantothenate + ADP ⇌ ATP + (R)-pantothenate | intracellular | 2.7.1.33 | TIB1ST10_09235 | -
CoA:apo-[acyl-carrier-protein] pantetheinephosphotransferase | CoA + apo-[acyl-carrier protein] ⇌ adenosine 3',5'-bisphosphate + holo-[acyl-carrier protein] | intracellular | 2.7.8.-, 2.7.8.7 | TIB1ST10_09205 or TIB1ST10_06645 | -

Subsystem: Pantothenate and CoA biosynthesis